One subsystem of blankName (saracardoso/Metabolic_Models), a genome-scale metabolic model of Homo sapiens: 28 reactions and 10 genes.

1. MAR02117, EC 1.14.13.-
   H+ + NADPH + O2 + vitamin D3 → calcidiol + H2O + NADP+  (mitochondria)
   Genes: CYP2E1 or CYP27A1
   Evidence: PMID 7937829 Closed in the default model.

2. MAR02138, EC 1.14.13.126
   calcidiol + H+ + NADPH + O2 → (24R)-24,25-dihydroxycalciol + H2O + NADP+  (mitochondria)
   Genes: CYP24A1
   Evidence: PMID 12466393, 12485911

3. MAR02140, EC 1.14.13.126
   (24R)-24,25-dihydroxycalciol + H+ + NADH + O2 → calcitetrol + H2O + NAD+  (mitochondria)
   Genes: CYP24A1 Closed in the default model.

4. MAR02143, EC 1.14.13.-
   calcitetrol + H+ + NADPH + O2 → 24-oxo-1alpha,25-dihydroxyvitamin D3 + 2 H2O + NADP+  (mitochondria)
   Genes: COQ6 or CYP2E1 or CYP4V2

5. MAR02145, EC 1.14.13.-
   24-oxo-1alpha,25-dihydroxyvitamin D3 + H+ + NADPH + O2 → 24-oxo-1alpha,23,25-trihydroxyvitamin D3 + H2O + NADP+  (mitochondria)
   Genes: COQ6 or CYP2E1 or CYP4V2
   Evidence: PMID 11012668

6. MAR08006
   (24R)-24,25-dihydroxycalciol + H+ + NADPH + O2 → calcitetrol + H2O + NADP+  (mitochondria) Closed in the default model.

7. RE1309M, EC 3.4.24.16
   (24R)-24,25-dihydroxycalciol + H+ + NADH + O2 → 23S,25,26-trihydroxyvitamin D3 + H2O + NAD+  (mitochondria)
   Genes: CYP24A1
   Evidence: PMID 11012668

8. MAR02134, EC 1.14.13.-
   23S,25,26-trihydroxyvitamin D3 + O2 → 25-hydroxyvitamin D3-26,23-lactol + H2O2  (mitochondria)
   Genes: COQ6 or CYP2E1 or CYP4V2
   Evidence: PMID 11012668

9. MAR02136, EC 1.14.13.-
   25-hydroxyvitamin D3-26,23-lactol + O2 → 25-hydroxyvitamin D3-26,23-lactone + H2O2  (mitochondria)
   Genes: COQ6 or CYP2E1 or CYP4V2
   Evidence: PMID 11012668

10. MAR08008
   calcidiol + H+ + NADPH + O2 → calcitriol + H2O + NADP+  (mitochondria)
   Genes: LRP2 and CUBN and CYP27B1 and GC Closed in the default model.

11. MAR02130, EC 1.14.13.-
   23s,25-dihydroxyvitamin D3 + H2O + NADP+ → calcidiol + H+ + NADPH + O2  (mitochondria)
   Genes: COQ6 or CYP2E1 or CYP4V2
   Evidence: PMID 11012668 Closed in the default model.

12. MAR02132, EC 1.14.13.-
   23s,25-dihydroxyvitamin D3 + H+ + NADH + O2 → 23S,25,26-trihydroxyvitamin D3 + H2O + NAD+  (mitochondria)
   Genes: COQ6 or CYP2E1 or CYP4V2
   Evidence: PMID 11012668 Closed in the default model.

13. MAR07996, EC 1.14.13.15
   H+ + NADPH + O2 + vitamin D2 → 25-hydroxyvitamin D2 + H2O + NADP+  (mitochondria)
   Genes: CYP27A1

14. MAR07999, EC 1.14.13.126
   25-hydroxyvitamin D2 + H+ + NADPH + O2 → 24R,25-dihyoxyvitamin D2 + H2O + NADP+  (mitochondria)
   Genes: CYP24A1

15. MAR08004
   25-hydroxyvitamin D2 + H+ + NADPH + O2 → 1-alpha,25-dihydroxyvitamin D2 + H2O + NADP+  (mitochondria)
   Genes: LRP2 and CUBN and CYP27B1 and GC Closed in the default model.

16. MAR08011
   previtamin D3 → provitamin D3  (cytosol) Closed in the default model.

17. MAR02114
   provitamin D3 → vitamin D3  (cytosol)

18. MAR02115, EC 1.14.13.159
   H+ + NADPH + O2 + vitamin D3 → calcidiol + H2O + NADP+  (cytosol)
   Genes: CYP2R1
   Evidence: PMID 15465040, 7937829 Closed in the default model.

19. MAR02118, EC 1.14.13.13
   calcidiol + H+ + NADPH + O2 → calcitriol + H2O + NADP+  (cytosol)
   Genes: LRP2 and CUBN and CYP27B1 and GC
   Evidence: PMID 11856765, 12855575 Closed in the default model.

20. MAR02129, EC 1.14.13.-
   calcidiol + H+ + NADPH + O2 → 23s,25-dihydroxyvitamin D3 + H2O + NADP+  (cytosol)
   Genes: COQ6 or CYP2E1 or CYP4V2
   Evidence: PMID 11012668

21. MAR02131, EC 1.14.13.-
   23s,25-dihydroxyvitamin D3 + H+ + NADH + O2 → 23S,25,26-trihydroxyvitamin D3 + H2O + NAD+  (cytosol)
   Genes: COQ6 or CYP2E1 or CYP4V2
   Evidence: PMID 11012668

22. MAR02133, EC 1.14.13.-
   23S,25,26-trihydroxyvitamin D3 + O2 → 25-hydroxyvitamin D3-26,23-lactol + H2O2  (cytosol)
   Genes: COQ6 or CYP2E1 or CYP4V2
   Evidence: PMID 11012668

23. MAR02135, EC 1.14.13.-
   25-hydroxyvitamin D3-26,23-lactol + O2 → 25-hydroxyvitamin D3-26,23-lactone + H2O2  (cytosol)
   Genes: COQ6 or CYP2E1 or CYP4V2
   Evidence: PMID 11012668

24. MAR02137, EC 1.14.13.126
   calcidiol + H+ + NADPH + O2 → (24R)-24,25-dihydroxycalciol + H2O + NADP+  (cytosol)
   Genes: CYP24A1
   Evidence: PMID 12466393, 12485911

25. MAR02139, EC 1.14.13.126
   (24R)-24,25-dihydroxycalciol + H+ + NADH + O2 → calcitetrol + H2O + NAD+  (cytosol)
   Genes: CYP24A1

26. MAR02142, EC 1.14.13.-
   calcitetrol + H+ + NADPH + O2 → 24-oxo-1alpha,25-dihydroxyvitamin D3 + 2 H2O + NADP+  (cytosol)
   Genes: COQ6 or CYP2E1 or CYP4V2

27. MAR02144, EC 1.14.13.-
   24-oxo-1alpha,25-dihydroxyvitamin D3 + H+ + NADPH + O2 → 24-oxo-1alpha,23,25-trihydroxyvitamin D3 + H2O + NADP+  (cytosol)
   Genes: COQ6 or CYP2E1 or CYP4V2
   Evidence: PMID 11012668

28. MAR08014
   previtamin D3 → vitamin D3  (cytosol) Closed in the default model.

Genes: CYP2R1, CYP2E1, CYP27A1, LRP2, CUBN, CYP27B1, GC, COQ6, CYP4V2, CYP24A1

Subsystem: Vitamin D metabolism